Prevotella copri CB7 DSM 18205 (petemeng/metagenomics-best-practices), a genome-scale metabolic model of Segatella copri DSM 18205: subsystems with one or two reactions
The model file names no subsystems; reactions are grouped by the subsystem or pathway that their identifiers have in BiGG, VMH, KEGG or MetaCyc, so a group may be only a fragment of its pathway.

1. 4-Nitrophenyl phosphate phosphohydrolase, EC 3.1.3.1, 3.1.3.2, 3.1.3.41
   4-nitrophenyl phosphate(2-) + H2O -> H+ + phosphate + 4-Hydroxynitrobenzene, p-Nitrophenol  (cytosol)
   Genes: 537011.5.peg.5254 or 537011.5.peg.959
Subsystem: Aminobenzoate degradation

1. 5aizc decarboxylase, EC 4.1.1.21
   5-amino-1-(5-phospho-D-ribosyl)imidazole-4-carboxylate + H+ -> 5-amino-1-(5-phospho-D-ribosyl)imidazole + CO2  (cytosol)
   Genes: 537011.5.peg.4411 or 537011.5.peg.735
2. Xanthine phosphoribosyltransferase, reversible, EC 2.4.2.22, 2.4.2.8
   Diphosphate + Xanthosine 5-phosphate <-> 5-Phospho-alpha-D-ribose 1-diphosphate + Xanthine  (cytosol)
   Genes: ERR1022397.contigs.RAST.CDS.1947 or ERR1022397.contigs.RAST.CDS.2797
Subsystem: Purine catabolism

1. pyruvatethiamin diphosphate acetaldehydetransferase, EC 2.2.1.6
   H+ + Pyruvate + Thiamine diphosphate -> CO2 + Hydroxy ethyl Thiamin diphosphate  (cytosol)
   Genes: (537011.5.peg.1328 and 537011.5.peg.1329) or (537011.5.peg.3670 and 537011.5.peg.3671)
Subsystem: Energy Production and Conversion

1. Acetylornithine deacetylase, reversible, EC 3.5.1.14, 3.5.1.16
   N(2)-acetyl-L-ornithine + H2O <-> Acetate + Ornithine  (cytosol)
   Genes: 537011.5.peg.2264 and 537011.5.peg.3866
Subsystem: UREA CYCLE

1. 4-amino-5-hydroxymethyl-2-methylpyrimidine synthetase
   5-amino-1-(5-phospho-D-ribosyl)imidazole + H2O -> 4-Amino-5-hydroxymethyl-2-methylpyrimidine + glycolaldehyde + 0.5 O2 + phosphate  (cytosol)
   Genes: 537011.5.peg.169 or 537011.5.peg.4782
Subsystem: Thiamine metabolism

1. O-Acetyl-L-homoserine acetate-lyase, EC 2.5.1.49
   O-Acetyl-L-homoserine + Reduced thioredoxin + thiosulfate(2-) <-> Acetate + H+ + L-homocysteine + Sulfite + Oxidized thioredoxin  (cytosol)
   Genes: 537011.5.peg.1147 or 537011.5.peg.1410 or 537011.5.peg.249 or 537011.5.peg.3388 or 537011.5.peg.3744 or 537011.5.peg.5387
Subsystem: Cysteine and methionine metabolism

1. N-acetylmuramoyl-L-alanine amidase, EC 3.5.1.28
   N-Acetyl-D-muramoyl-L-alanine + H2O -> N-Acetyl-D-muramoate + L-alanine  (cytosol)
   Genes: 537011.5.peg.5487
Subsystem: Peptidoglycan biosynthesis

1. anthranilate synthase 2, EC 4.1.3.27
   chorismate + Ammonium -> anthranilate + H2O + H+ + Pyruvate  (cytosol)
   Genes: (537011.5.peg.2763 and 537011.5.peg.2764) or (537011.5.peg.385 and 537011.5.peg.386)
2. phosphoribosylanthranilate isomerase, EC 5.3.1.24
   N-(5-Phospho-D-ribosyl)anthranilate <-> 1-(2-Carboxyphenylamino)-1-deoxy-D-ribulose 5-phosphate  (cytosol)
   Genes: 537011.5.peg.2760 or 537011.5.peg.389
Subsystem: Phenylalanine, tyrosine and tryptophan biosynthesis

1. arabinotriose arabinosidase, periplasmatic
   Arabinotriose + 2 H2O -> 3 L-arabinose  (periplasm)
2. a-galactosidase (stachyose), EC 3.2.1.22
   H2O + Stachyose <-> D-Galactose + Raffinose  (cytosol)
   Genes: 537011.5.peg.2211 and 537011.5.peg.3813
Subsystem: Plant polysaccharide degradation

1. ATP synthase (four protons for one ATP), periplasmatic
   ADP [cytosol] + 4 H+ [periplasm] + phosphate [cytosol] -> ATP [cytosol] + H2O [cytosol] + 3 H+ [cytosol]
2. NADH dehydrogenase (ubiquinone-8 & 3.5 protons), periplasmatic
   4.5 H+ [cytosol] + NADH [cytosol] + Ubiquinone-8 [cytosol] -> 3.5 H+ [periplasm] + NAD+ [cytosol] + Ubiquinol-8 [cytosol]
Subsystem: Respiration

1. biotin-[acetyl-CoA-carboxylase] ligase, irreversible, EC 6.2.1.11, 6.3.4.9, 6.3.4.10, 6.3.4.11, 6.3.4.15
   Biotinyl-5-AMP + Diphosphate -> ATP + Biotin + H+  (cytosol)
   Genes: 537011.5.peg.4073 or 537011.5.peg.605
2. biotin-carboxyl-carrier-protein:carbon-dioxide ligase (ADP-forming), EC 6.3.4.14
   Holocarboxylase (biotin covalent bound to Lys residue of apoC) + ATP + Bicarbonate <-> ADP + Carboxybiotin-carboxyl-carrier protein + H+ + phosphate  (cytosol)
   Genes: 537011.5.peg.4073 or 537011.5.peg.605
Subsystem: Biotin metabolism

1. 4-carboxymuconolactone decarboxylase, EC 4.1.1.44
   2-Carboxy-2,5-dihydro-5-oxofuran-2-acetate + H+ -> 5-Oxo-4,5-dihydrofuran-2-acetate + CO2  (cytosol)
   Genes: 537011.5.peg.2120 or 537011.5.peg.2917
Subsystem: Benzoate degradation

1. Deoxyadenosine Kinase, EC 2.7.1.145, 2.7.1.74, 2.7.1.76
   ATP + 2-deoxyadenosine -> ADP + dAMP(2-) + H+  (cytosol)
   Genes: (537011.5.peg.1117 and 537011.5.peg.1118) or (537011.5.peg.1117 and 537011.5.peg.1118) or (537011.5.peg.2812 and 537011.5.peg.2813) or (537011.5.peg.2812 and 537011.5.peg.2813)
Subsystem: Purine metabolism

1. dCMP deaminase irreversible
   dCMP + H2O + H+ -> dUMP + Ammonium  (cytosol)
   Genes: 537011.5.peg.2703 or 537011.5.peg.446
Subsystem: Pyrimidine catabolism

1. GTP cyclohydrolase II, EC 3.5.4.25
   GTP + 3 H2O -> 2,5-Diamino-6-hydroxy-4-(5-phosphoribosylamino)-pyrimidine + Formate + 2 H+ + Diphosphate  (cytosol)
   Genes: 537011.5.peg.5178 or 537011.5.peg.522
2. diaminohydroxyphosphoribosylaminopyrimidine deaminase, EC 3.5.4.26
   2,5-Diamino-6-hydroxy-4-(5-phosphoribosylamino)-pyrimidine + H2O + H+ -> 5-Amino-6-(5-phosphoribosylamino)uracil + Ammonium  (cytosol)
   Genes: 537011.5.peg.1908 or 537011.5.peg.4247
Subsystem: Riboflavin metabolism

1. fatty-acid--CoA ligase (tetradecanoate)
   ATP + CoA + tetradecanoate (n-C14:0) <-> AMP + Diphosphate + Tetradecanoyl-CoA (n-C14:0CoA)  (cytosol)
   Genes: (537011.5.peg.1074 and 537011.5.peg.1075) or (537011.5.peg.2263 and 537011.5.peg.3865) or (537011.5.peg.3337 and 537011.5.peg.3338)
Subsystem: Fatty Acid Degradation

1. Fatty-Acid- Coenzyme A Ligase (Hexadecenoate)
   ATP + CoA + Hexadecenoate (n-C16:1) <-> AMP + Hexadecenoyl-CoA (n-C16:1CoA) + Diphosphate  (cytosol)
   Genes: (537011.5.peg.1074 and 537011.5.peg.1075) or (537011.5.peg.2263 and 537011.5.peg.3865) or (537011.5.peg.3337 and 537011.5.peg.3338)
Subsystem: Fatty acid activation

1. phosphoribosylglycinamide synthetase, EC 6.3.4.13
   ATP + Glycine + 5-Phospho-beta-D-ribosylamine -> ADP + N1-(5-Phospho-D-ribosyl)glycinamide + H+ + phosphate  (cytosol)
   Genes: 537011.5.peg.3967 or 537011.5.peg.486
2. phosphoribosylglycinamide formyltransferase, irreversible, EC 2.1.2.2
   10-Formyltetrahydrofolate + N1-(5-Phospho-D-ribosyl)glycinamide -> N2-Formyl-N1-(5-phospho-D-ribosyl)glycinamide + H+ + 5,6,7,8-Tetrahydrofolate  (cytosol)
   Genes: 537011.5.peg.264 or 537011.5.peg.3993
Subsystem: Purine synthesis

1. Hydrolysis of Glycylleucine, EC 3.4.11.2
   Glycylleucine + H2O <-> Glycine + L-leucine  (cytosol)
   Genes: 537011.5.peg.1562 or 537011.5.peg.2077 or 537011.5.peg.2367 or 537011.5.peg.3056 or 537011.5.peg.3486 or 537011.5.peg.5081
2. Hydrolysis of Prolylglycine, EC 3.4.13.18
   Glycylproline + H2O <-> Glycine + L-proline  (cytosol)
   Genes: 537011.5.peg.1562 or 537011.5.peg.2077 or 537011.5.peg.2367 or 537011.5.peg.3056 or 537011.5.peg.3486 or 537011.5.peg.5081
Subsystem: Transport, extracellular

1. Hydrolysis of Glycylphenylalanine, EC 3.4.11.2
   Glycylphenylalanine + H2O <-> Glycine + L-phenylalanine  (cytosol)
   Genes: 537011.5.peg.1562 or 537011.5.peg.2077 or 537011.5.peg.2367 or 537011.5.peg.3056 or 537011.5.peg.3486 or 537011.5.peg.5081
Subsystem: Alternate Carbon and Nitrogen source, Dipeptide Metabolism

1. Carboxylic Acid Dissociation, EC 4.2.1.1
   CO2 + H2O <-> H+ + Bicarbonate  (cytosol)
   Genes: 537011.5.peg.1395 or 537011.5.peg.3729
Subsystem: Nitrogen metabolism

1. Histidinol-phosphate aminotransferase (EC 2.6.1.9)
   2-Oxoglutarate + L-Histidinol phosphate <-> L-glutamate + 3-(Imidazol-4-yl)-2-oxopropyl phosphate  (cytosol)
   Genes: 537011.5.peg.2151 or 537011.5.peg.3041
Subsystem: Amino acids and related molecules

1. L-arogenate:2-oxoglutarate aminotransferase, EC 2.6.1.57
   L-Arogenate + Oxaloacetate <-> L-aspartate + Prephenate  (cytosol)
   Genes: 537011.5.peg.1295 or 537011.5.peg.3660
Subsystem: Phenylalanine metabolism

1. Arogenate dehydrogenase (NAD+), EC 1.3.1.43
   L-Arogenate + NAD+ <-> CO2 + NADH + L-tyrosine  (cytosol)
   Genes: 537011.5.peg.1320 or 537011.5.peg.3662
Subsystem: Tyrosine metabolism

1. Myo-inositol-1-phosphate isomerase, EC 5.5.1.4
   1D-myo-inositol 1-phosphate(2-) <-> D-Glucose 6-phosphate  (cytosol)
   Genes: 537011.5.peg.2197 and 537011.5.peg.3797
Subsystem: Inositol phosphate metabolism

1. Methylmalonyl-CoA mutase, EC 5.4.99.2
   Succinyl-CoA <-> (R)-methylmalonyl-CoA(5-)  (cytosol)
2. Acetoacetyl Coenzyme A:Acetate Coa-Transferase, EC 6.2.1.16
   Acetoacetate + ATP + CoA -> Acetoacetyl-CoA + AMP + Diphosphate  (cytosol)
   Genes: unknown gene and (ERR1022397.contigs.RAST.CDS.1453 or ERR1022397.contigs.RAST.CDS.780 or ERR1022397.contigs.RAST.CDS.2358 or ERR1022397.contigs.RAST.CDS.779)
Subsystem: Propanoate metabolism

1. NAD kinase (dTTP), EC 2.7.1.23
   dTTP + NAD+ -> dTDP + H+ + NADP+  (cytosol)
   Genes: 537011.5.peg.1654 or 537011.5.peg.4159
Subsystem: Nucleotides and nucleic acids

1. 5-Nucleotidase (dTMP), EC 3.1.3.35, 3.1.3.5, 3.1.3.89
   H2O + NMN -> phosphate + N-Ribosylnicotinamide  (cytosol)
   Genes: (537011.5.peg.1696 and 537011.5.peg.1697) or 537011.5.peg.2175 or 537011.5.peg.3001 or (537011.5.peg.4846 and 537011.5.peg.4847)
Subsystem: Vitamin B2 metabolism

1. Orotidine-5-phosphate pyrophosphate phosphoribosyltransferase, EC 2.4.2.10
   Orotate + 5-Phospho-alpha-D-ribose 1-diphosphate -> Orotidine 5-phosphate + Diphosphate  (cytosol)
   Genes: 537011.5.peg.1912 or 537011.5.peg.4251
Subsystem: Pyrimidine synthesis

1. phospho-N-acetylmuramoyl-pentapeptide-transferase (gamma-glutamate), EC 2.7.8.13
   UDP-N-acetylmuramoyl-L-alanyl-gamma-D-glutamyl-L-lysyl-D-alanyl-D-alanine + Undecaprenyl phosphate -> Undecaprenyl-diphospho-N-acetylmuramoyl-L-alanyl-gamma-D-glutamyl-L-lysyl-D-alanyl-D-alanine + UMP  (cytosol)
   Genes: 537011.5.peg.2283 and 537011.5.peg.3885
2. UDP-N-acetylglucosamine-N-acetylmuramyl-(pentapeptide)pyrophosphoryl-undecaprenol N-acetylglucosamine transferase, EC 2.4.1.227
   Undecaprenyl-diphospho-N-acetylmuramoyl-L-alanyl-gamma-D-glutamyl-L-lysyl-D-alanyl-D-alanine + UDP-N-acetyl-alpha-D-glucosamine(2-) -> H+ + Undecaprenyl-diphospho-N-acetylmuramoyl-(N-acetylglucosamine)-L-alanyl-gamma-D-glutamyl-L-lysyl-D-alanyl-D-alanine + UDP  (cytosol)
   Genes: 537011.5.peg.2286 and 537011.5.peg.3888
Subsystem: Peptidoglycan Metabolism

1. pyruvate carboxylase, EC 6.4.1.1
   ATP + Bicarbonate + Pyruvate -> ADP + H+ + Oxaloacetate + phosphate  (cytosol)
   Genes: 537011.5.peg.3592 or 537011.5.peg.92
Subsystem: TCA cycle

1. pyruvate dehydrogenase (dihydrolipoamide) reversible, EC 2.3.1.12
   S-Acetyldihydrolipoamide + CoA <-> Acetyl-CoA + dihydrolipoamide  (cytosol)
Subsystem: Gluconeogenesis

1. NAD-dependent threonine 4-phosphate dehydrogenase, EC 1.1.1.262
   NAD+ + O-Phospho-4-hydroxy-L-threonine <-> 2-Amino-3-oxo-4-phosphonooxybutyrate + H+ + NADH  (cytosol)
   Genes: 537011.5.peg.2776 or 537011.5.peg.373
Subsystem: Vitamin B6 metabolism

1. Pyruvate,phosphate dikinase., EC 2.7.9.1
   ATP + phosphate + Pyruvate -> AMP + H+ + Phosphoenolpyruvate + Diphosphate  (cytosol)
   Genes: 537011.5.peg.1030 or 537011.5.peg.3377
Subsystem: Central Metabolism

1. Phosphopantothenate-Cysteine Ligase, EC 6.3.2.-, 6.3.2.5
   D-4-Phosphopantothenate + ATP + L-cysteine -> N-((R)-4-Phosphopantothenoyl)-L-cysteine + AMP + H+ + Diphosphate  (cytosol)
   Genes: 537011.5.peg.2169 or 537011.5.peg.2995
Subsystem: CoA Biosynthesis

1. raffinose hydrolyzing enzyme, EC 3.2.1.26
   H2O + Raffinose -> D-Fructose + Melibiose  (cytosol)
   Genes: 537011.5.peg.5184 or 537011.5.peg.5189 or 537011.5.peg.528 or 537011.5.peg.533
Subsystem: Raffinose Metabolism

1. hydrogen peroxide reductase (thioredoxin), EC 1.11.1.7
   Hydrogen peroxide + Reduced thioredoxin -> 2 H2O + Oxidized thioredoxin  (cytosol)
   Genes: 537011.5.peg.4067 or 537011.5.peg.611
Subsystem: Cofactor and Prosthetic Group Metabolism

1. tryptophan transaminase, EC 2.6.1.27
   2-Oxoglutarate + L-tryptophan <-> L-glutamate + Indolepyruvate  (cytosol)
   Genes: 537011.5.peg.2151 or 537011.5.peg.3041
2. (1S,2R)-1-C-(indol-3-yl)glycerol 3-phosphate, EC 4.2.1.20
   C-(3-Indolyl)-glycerol 3-phosphate <-> Glyceraldehyde 3-phosphate + Indole  (cytosol)
   Genes: ERR1022397.contigs.RAST.CDS.171 and ERR1022397.contigs.RAST.CDS.170
Subsystem: Tryptophan metabolism

1. UDP-N-Acetylglucosamine 4-Epimerase, EC 5.1.3.7
   UDP-N-acetyl-alpha-D-glucosamine(2-) <-> UDP-N-acetyl-D-galactosamine(2-)  (cytosol)
   Genes: 537011.5.peg.2038 or 537011.5.peg.5045
2. Hexosaminidase, EC 3.2.1.52
   N,N-diacetylchitobiose + H2O <-> 2 N-acetyl-D-glucosamine  (cytosol)
   Genes: ERR1022397.contigs.RAST.CDS.2249 or ERR1022397.contigs.RAST.CDS.1016
Subsystem: Aminosugars metabolism

1. URFGTT, EC 2.1.1.-
   2-Octaprenyl-6-methoxy-1,4-benzoquinone + S-Adenosyl-L-methionine -> 2-Octaprenyl-3-methyl-6-methoxy-1,4-benzoquinone + S-Adenosyl-L-homocysteine + H+  (cytosol)
   Genes: 537011.5.peg.3559 or 537011.5.peg.60
Subsystem: Ubiquinone Biosynthesis

1. uridine kinase (ITP:Uridine), EC 2.7.1.48
   ITP(3-) + Uridine -> H+ + IDP(3-) + UMP  (cytosol)
   Genes: 537011.5.peg.1951 or 537011.5.peg.3589 or 537011.5.peg.4291 or 537011.5.peg.89
2. DCMP Deaminase, EC 3.5.4.12
   dCMP + H2O + H+ <-> dUMP + Ammonium  (cytosol)
   Genes: ERR1022397.contigs.RAST.CDS.3166
Subsystem: Pyrimidine metabolism

1. ATP:(R)-Glycerate 3-Phosphotransferase Ec:2.7.1.31
   ATP + D-glycerate -> 3-Phospho-D-glycerate + ADP + H+  (cytosol)
   Genes: 537011.5.peg.2851
Subsystem: Glycine, serine and threonine metabolism

1. 1,4-dihydroxy-2-naphthoyl-CoA synthase
   H+ + O-Succinylbenzoyl-CoA -> 1,4-Dihydroxy-2-naphthoyl-CoA + H2O  (cytosol)
   Genes: ERR1022397.contigs.RAST.CDS.210
Subsystem: Vitamins and Cofactor Biosynthesis

1. Farnesyltranstransferase, EC 2.5.1.29
   Farnesyl diphosphate + Isopentenyl diphosphate -> 2-trans,6-trans,10-trans-geranylgeranyl diphosphate(3-) + Diphosphate  (cytosol)
   Genes: ERR1022397.contigs.RAST.CDS.2285
Subsystem: Cholesterol metabolism

1. Farnesyltranstransferase (Trans, Trans, Cis-Geranylgeranyl Diphosphate-Generating), EC 2.5.1.-
   Farnesyl diphosphate + Isopentenyl diphosphate -> Diphosphate + trans,trans,cis-Geranylgeranyl diphosphate  (cytosol)
   Genes: ERR1022397.contigs.RAST.CDS.2535 or ERR1022397.contigs.RAST.CDS.2186
Subsystem: N-Glycan biosynthesis

1. 2-oxoisovalerate dehydrogenase (acylating; 4-methyl-2-oxopentaoate), EC 1.2.1.25
   4-methyl-2-oxopentanoate + CoA + NAD+ <-> CO2 + Isovaleryl-CoA + NADH  (cytosol)
2. 2-oxoisovalerate dehydrogenase (acylating; 3-methyl-2-oxopentanoate), EC 1.2.1.25
   3-methyl-2-oxopentanoate + CoA + NAD+ -> 2-methylbutanoyl-CoA(4-) + CO2 + NADH  (cytosol)
Subsystem: Valine, leucine and isoleucine degradation

1. 2-succinyl-6-hydroxy-2,4-cyclohexadiene-1-carboxylate synthase, EC 4.2.99.20
   Isochorismate + Succinic semialdehyde -> 2-Succinyl-6-hydroxy-2,4-cyclohexadiene-1-carboxylate + Pyruvate  (cytosol)
Subsystem: Cofactor Metabolism

1. succinate-semialdehyde dehydrogenase (NAD), reversible, EC 1.2.1.16, 1.2.1.24
   H2O + NAD+ + Succinic semialdehyde <-> 2 H+ + NADH + Succinate  (cytosol)
Subsystem: Butanoate metabolism

1. teichuronic acid n=45 unlinked GalNAc-GlcA repeated
   45 UDP-N-acetyl-D-galactosamine(2-) + 45 UDP-D-glucuronate <-> 45 H+ + teichuronic acid (GlcA + GalNac, 45 repeating unit) + 45 UDP + 45 UMP  (cytosol)
   Genes: unknown genes and ERR1022397.contigs.RAST.CDS.88 and unknown gene
Subsystem: Cell wall